Cardiolipin Biosynthesis CL(i-14:0/a-13:0/i-13:0/i-12:0) (SMP0060962, PW061912)

Organism: Homo sapiens
Category: Disease

Summary:
Cardiolipin (CL) is an important component of the inner mitochondrial membrane where it constitutes about 20% of the total lipid composition. It is essential for the optimal function of numerous enzymes that are involved in mitochondrial energy metabolism. (Wikipedia) Cardiolipin biosynthesis occurs mainly in the mitochondria, but there also exists an alternative synthesis route for CDP-diacylglycerol that takes place in the endoplasmic reticulum. This second route may supplement this pathway. All membrane-localized enzymes are coloured dark green in the image. First, dihydroxyacetone phosphate (or glycerone phosphate) from glycolysis is used by the cytosolic enzyme glycerol-3-phosphate dehydrogenase [NAD(+)] to synthesize sn-glycerol 3-phosphate. Second, the mitochondrial outer membrane enzyme glycerol-3-phosphate acyltransferase esterifies an acyl-group to the sn-1 position of sn-glycerol 3-phosphate to form 1-acyl-sn-glycerol 3-phosphate (lysophosphatidic acid or LPA). Third, the enzyme 1-acyl-sn-glycerol-3-phosphate acyltransferase converts LPA into phosphatidic acid (PA or 1,2-diacyl-sn-glycerol 3-phosphate) by esterifying an acyl-group to the sn-2 position of the glycerol backbone. PA is then transferred to the inner mitochondrial membrane to continue cardiolipin synthesis. Fourth, magnesium-dependent phosphatidate cytidylyltransferase catalyzes the conversion of PA into CDP-diacylglycerol. Fifth, CDP-diacylglycerol--glycerol-3-phosphate 3-phosphatidyltransferase synthesizes phosphatidylglycerophosphate (PGP). Sixth, phosphatidylglycerophosphatase and protein-tyrosine phosphatase dephosphorylates PGP to form phosphatidylglycerol (PG). Last, cardiolipin synthase catalyzes the synthesis of cardiolipin by transferring a phosphatidyl group from a second CDP-diacylglycerol to PG. It requires a divalent metal cation cofactor. Newly synthesized cardiolipins undergo remodeling, a process carried out by the enzyme tafazzin. A mutated tafazzin gene disrupts this post-synthetic remodeling and causes Barth syndrome (BTHS), an X-linked human disease (PMID: 16973164). BTHS patients seem to lack acyl specificity and consequently, many potential cardiolipin species can exist (PMID: 16226238).

Proteins:
Phosphatidate cytidylyltransferase 2 (CDS2, O95674); Cardiolipin synthase (CRLS1, Q9UJA2); CDP-diacylglycerol--glycerol-3-phosphate 3-phosphatidyltransferase, mitochondrial (PGS1, Q32NB8); Glycerol-3-phosphate acyltransferase 1, mitochondrial (GPAM, Q9HCL2); Glycerol-3-phosphate dehydrogenase [NAD(+)], cytoplasmic (GPD1, P21695); Phosphatidylglycerophosphatase and protein-tyrosine phosphatase 1 (PTPMT1, Q8WUK0); 1-acyl-sn-glycerol-3-phosphate acyltransferase epsilon (AGPAT5, Q9NUQ2)

Metabolites:
Anteisotridecanoyl-CoA; CDP-DG(i-13:0/i-12:0); CDP-DG(i-14:0/a-13:0); CL(i-14:0/a-13:0/i-13:0/i-12:0); Coenzyme A; Cytidine monophosphate; Cytidine triphosphate; Dihydroxyacetone phosphate; Glycerol 3-phosphate; Hydrogen Ion; Isotetradecanoyl-CoA; LPA(i-14:0/0:0); NAD; NADH; PA(i-14:0/a-13:0); PG(i-14:0/a-13:0); PGP(i-14:0/a-13:0); Phosphate; Pyrophosphate; Water

Reactions:
1. NADH + Dihydroxyacetone phosphate + Hydrogen Ion => NAD + Glycerol 3-phosphate; enzyme: Glycerol-3-phosphate dehydrogenase [NAD(+)], cytoplasmic (GPD1)
2. Isotetradecanoyl-CoA + Glycerol 3-phosphate => Coenzyme A + LPA(i-14:0/0:0); enzyme: Glycerol-3-phosphate acyltransferase 1, mitochondrial (GPAM)
3. LPA(i-14:0/0:0) + Anteisotridecanoyl-CoA => Coenzyme A + PA(i-14:0/a-13:0); enzyme: 1-acyl-sn-glycerol-3-phosphate acyltransferase epsilon (AGPAT5)
4. Cytidine triphosphate + PA(i-14:0/a-13:0) => CDP-DG(i-14:0/a-13:0) + Pyrophosphate; enzyme: Phosphatidate cytidylyltransferase 2 (CDS2); EC 2.7.7.41
5. CDP-DG(i-14:0/a-13:0) + Glycerol 3-phosphate => Cytidine monophosphate + PGP(i-14:0/a-13:0); enzyme: CDP-diacylglycerol--glycerol-3-phosphate 3-phosphatidyltransferase, mitochondrial (PGS1); EC 2.7.8.5
6. Water + PGP(i-14:0/a-13:0) => PG(i-14:0/a-13:0) + Phosphate; enzyme: Phosphatidylglycerophosphatase and protein-tyrosine phosphatase 1 (PTPMT1)
7. CDP-DG(i-13:0/i-12:0) + PG(i-14:0/a-13:0) => Cytidine monophosphate + CL(i-14:0/a-13:0/i-13:0/i-12:0); enzyme: Cardiolipin synthase (CRLS1)

Linked pathways:
Glycolysis via Dihydroxyacetone phosphate

References:
PMID 16678169, PMID 21173190, PMID 22409430, PMID 18238778, PMID 16460752, PMID 24549054, PMID 7772607, PMID 14702039, PMID 17974005